KBase model GCF_000194605.1: Pantothenate and CoA biosynthesis
Organism: Fluviicola taffensis DSM 16823
9 reactions and 6 genes.
The model file names no subsystems; reactions are grouped by the subsystem or pathway that their identifiers have in BiGG, VMH, KEGG or MetaCyc, so a group may be only a fragment of its pathway.

1. [Acyl-carrier-protein] 4'-pantetheine-phosphohydrolase, EC 3.1.4.14
   H2O + ACP ⇌ 2 H+ + Phosphopantetheine + apo-ACP  (cytosol)
   Genes: FLUTA_RS21020

2. ATP:pantetheine-4'-phosphate adenylyltransferase, EC 2.7.7.3
   ATP + Phosphopantetheine ⇌ PPi + Dephospho-CoA  (cytosol)
   Genes: FLUTA_RS14730

3. ATP:dephospho-CoA 3'-phosphotransferase, EC 2.7.1.24
   ATP + Dephospho-CoA → ADP + CoA + H+  (cytosol)
   Genes: FLUTA_RS11345

4. ATP:pantothenate 4'-phosphotransferase, EC 2.7.1.33
   ATP + PAN ⇌ ADP + H+ + 4-phosphopantothenate  (cytosol)
   Genes: FLUTA_RS05300

5. (R)-4'-Phosphopantothenate:L-cysteine ligase, EC 6.3.2.5
   CTP + L-Cysteine + 4-phosphopantothenate → PPi + CMP + 2 H+ + (R)-4'-Phosphopantothenoyl-L-cysteine  (cytosol)
   Genes: FLUTA_RS00150

6. N-[(R)-4'-Phosphopantothenoyl]-L-cysteine carboxy-lyase, EC 4.1.1.36
   H+ + (R)-4'-Phosphopantothenoyl-L-cysteine → CO2 + Phosphopantetheine  (cytosol)
   Genes: FLUTA_RS00150

7. (R)-4'-Phosphopantothenate:L-cysteine ligase, EC 6.3.2.5, 6.3.2.51
   ATP + L-Cysteine + 4-phosphopantothenate → PPi + AMP + 2 H+ + (R)-4'-Phosphopantothenoyl-L-cysteine  (cytosol)
   Genes: FLUTA_RS00150

8. 5,10-Methylenetetrahydrofolate:3-methyl-2-oxobutanoate hydroxymethyltransferase, EC 2.1.2.11
   H2O + 3-Methyl-2-oxobutanoate + 5-10-Methylenetetrahydrofolate ⇌ Tetrahydrofolate + 2-Dehydropantoate  (cytosol)
   Genes: FLUTA_RS14425

9. (R)-Pantoate:NADP+ 2-oxidoreductase, EC 1.1.1.169
   NADPH + H+ + 2-Dehydropantoate → NADP + Pantoate  (cytosol)

Genes: FLUTA_RS00150, FLUTA_RS11345, FLUTA_RS14730, FLUTA_RS21020, FLUTA_RS05300, FLUTA_RS14425